One subsystem of SRR9275515.asm1 (Gibbons-Lab/2021_microbiome_course_data), a genome-scale metabolic model of an organism or community that the file does not name: 6 reactions and 4 genes.
The model file names no subsystems; reactions are grouped by the subsystem or pathway that their identifiers have in BiGG, VMH, KEGG or MetaCyc, so a group may be only a fragment of its pathway.

1. Alpha amylase, EC 3.2.1.1
   Starch -> Dextrin  (extracellular space)
   Genes: k141_7_1

2. Arabinose reductase, EC 1.1.1.2, 1.1.1.21
   L-Arabinose + H+ + NADPH <-> L Arabinitol + NADP+  (cytosol)
   Genes: k141_27_222

3. Gluconokinase, EC 2.7.1.12
   ATP + D Gluconate <-> 6-Phospho-D-gluconate + ADP + H+  (cytosol)

4. Methyl cis aconitase
   2-Methylcitrate <-> Methylisocitrate  (cytosol)

5. Maltodextrin glucosidase  dextrin
   Dextrin + 2 H2O -> 2 D-Glucose  (cytosol)
   Genes: k141_8_3

6. Tartrate decarboxylase, EC 4.1.1.73
   H+ + L-tartrate -> CO2 + (R)-Glycerate  (cytosol)
   Genes: k141_32_51

Genes: k141_7_1, k141_27_222, k141_8_3, k141_32_51

Subsystem: Carbohydrates and related molecules